AGORA2 Pseudomonas sp HPB0071: Tyrosine metabolism
Organism: Pseudomonas sp HPB0071
15 reactions and 19 genes.
Reactions are grouped by the subsystem they have in other AGORA2 strains.

1. 3,4-dihydroxyphenylacetate 2,3-dioxygenase, EC 1.13.11.15
   (3,4-dihydroxyphenyl)acetate + O2 -> 5-Carboxymethyl-2-hydroxymuconate semialdehyde + proton  (cytoplasm)
   Genes: HMPREF1487_RS22320
   MetaNetX MNXR56777

2. 4 carboxy 2 hydroxymuconate 6 semialdehyde dehydrogenase, EC 1.1.1.312
   5-Carboxymethyl-2-hydroxymuconate semialdehyde + Water + Nicotinamide adenine dinucleotide -> 5-Carboxymethyl-2-hydroxymuconate + 2 proton + Nicotinamide adenine dinucleotide - reduced  (cytoplasm)
   Genes: HMPREF1487_RS22325
   MetaNetX MNXR56603

3. 5 carboxymethyl 2 hydroxymuconate delta isomerase, EC 5.3.3.10
   5-Carboxymethyl-2-hydroxymuconate <-> 5-Carboxy-2-oxohept-3-enedioate  (cytoplasm)
   Genes: HMPREF1487_RS22315
   MetaNetX MNXR81415

4. 5 carboxy 2 oxohept 3 enedioate decarboxylation, EC 4.1.1.68
   5-Carboxy-2-oxohept-3-enedioate + proton -> 2-Hydroxyhepta-2-4-dienedioate + Carbon dioxide  (cytoplasm)
   Genes: HMPREF1487_RS22335 or HMPREF1487_RS22330
   MetaNetX MNXR85217

5. 2-hydroxyhepta-2,4-diene-1,7-dioate isomerase, EC 4.1.1.68
   2-Hydroxyhepta-2-4-dienedioate <-> 2-Oxohept-3-ene-1,7-dioate  (cytoplasm)
   Genes: HMPREF1487_RS22330
   MetaNetX MNXR85184

6. 2-oxo-hept-3-ene-1,7-dioate hydratase, EC 4.2.1.-
   2-Oxohept-3-ene-1,7-dioate + Water -> 2,4-Dihydroxyhept-2-enedioate  (cytoplasm)
   Genes: HMPREF1487_RS22305
   MetaNetX MNXR83522

7. 2,4-dihydroxyhept-2-ene-1,7-dioic acid aldolase, EC 4.1.2.52
   2,4-Dihydroxyhept-2-enedioate -> Pyruvate + Succinic semialdehyde  (cytoplasm)
   Genes: HMPREF1487_RS07435 or HMPREF1487_RS22300
   MetaNetX MNXR59271

8. Fumarylacetoacetase, EC 3.7.1.2
   4-fumarylacetoacetate(2-) + Water -> Acetoacetate + Fumarate + proton  (cytoplasm)
   Genes: HMPREF1487_RS20875
   Rhea 10247; KEGG R01364; MetaNetX MNXR99706

9. Arogenate dehydrogenase (NAD+), EC 1.3.1.43
   L-Arogenate + Nicotinamide adenine dinucleotide <-> Carbon dioxide + Nicotinamide adenine dinucleotide - reduced + L-tyrosine  (cytoplasm)
   Genes: HMPREF1487_RS16905
   MetaNetX MNXR7251

10. Tyrosine Transaminase, EC 2.6.1.1, 2.6.1.5, 2.6.1.57, 2.6.1.9
   2-Oxoglutarate + L-tyrosine <-> 3-(4-hydroxyphenyl)pyruvate + L-glutamate  (cytoplasm)
   Genes: HMPREF1487_RS21250 or HMPREF1487_RS18840 or HMPREF1487_RS16885 or HMPREF1487_RS16885 or (HMPREF1487_RS13920 and HMPREF1487_RS16900) or HMPREF1487_RS16885
   KEGG R00734; MetaNetX MNXR105000

11. 4-Hydroxyphenylpyruvate:Oxygen Oxidoreductase, EC 1.13.11.27
   3-(4-hydroxyphenyl)pyruvate + O2 -> Carbon dioxide + homogentisate  (cytoplasm)
   Genes: HMPREF1487_RS21765 or HMPREF1487_RS20865
   Rhea 16192; KEGG R02521; MetaNetX MNXR94843

12. Homogentisate:Oxygen 1, 2-Oxidoreductase (Decyclizing), EC 1.13.11.5
   homogentisate + O2 -> 4-maleylacetoacetate + proton  (cytoplasm)
   Genes: HMPREF1487_RS20870
   Rhea 15452; KEGG R02519; MetaNetX MNXR100628

13. prephenate dehydrogenase, EC 1.3.1.12
   Nicotinamide adenine dinucleotide + Prephenate -> 3-(4-hydroxyphenyl)pyruvate + Carbon dioxide + Nicotinamide adenine dinucleotide - reduced  (cytoplasm)
   Genes: HMPREF1487_RS16905 or HMPREF1487_RS16905
   MetaNetX MNXR4402

14. PrephenateNADP+ oxidoreductase(decarboxylating), EC 1.3.1.13
   Nicotinamide adenine dinucleotide phosphate + Prephenate -> 3-(4-hydroxyphenyl)pyruvate + Carbon dioxide + Nicotinamide adenine dinucleotide phosphate - reduced  (cytoplasm)
   Genes: HMPREF1487_RS16905
   MetaNetX MNXR4403

15. S-Formylglutathione Hydralase, EC 3.1.2.12
   S-formylglutathionate(1-) + Water -> Formate + Reduced glutathione + proton  (cytoplasm)
   Genes: HMPREF1487_RS14445